One subsystem of AGORA2 Lactobacillus rhamnosus ATCC 8530, a genome-scale metabolic model of Lactobacillus rhamnosus ATCC 8530, version 2.01: 6 reactions and 11 genes.
Reactions are grouped by the subsystem they have in other AGORA2 strains.

- Alanopine + H2O + NAD+ <=> L-alanine + H+ + NADH + Pyruvate in the cytoplasm. 2,2-iminodipropanoate:NAD+ oxidoreductase (L-alanine-forming), encoded by metF.
- beta-Alanopine + H2O + NAD+ <=> beta-alanine + H+ + NADH + Pyruvate in the cytoplasm. N-(D-1-carboxyethyl)-beta-alanine:NAD+ oxidoreductase(beta-alanine-forming), encoded by EL173_RS07275 or LRHK_RS06290.
- Anserine + H2O <=> 3-Methylhistidine + beta-alanine in the cytoplasm. beta-Alanyl-N(pai)-methyl-L-histidine hydrolase, encoded by LRHK_RS03625.
- H2O + N-Acetyl-beta-alanine <=> Acetate + beta-alanine in the cytoplasm. N-Acetyl-beta-alanine amidohydrolase, encoded by LRHK_RS08320 or nagA or LRHK_RS01540 or nagA.
- 4-Aminobutanal + H2O + NAD+ => 4-Aminobutanoate + 2 H+ + NADH in the cytoplasm. Aminobutyraldehyde Dehydrogenase (EC 1.2.1.-, 1.2.1.19, 1.2.1.3), encoded by EL173_RS00595 or LRHK_RS00530.
- beta-Alanyl-CoA <=> H+ + Ammonium + acryloyl-CoA(4-) in the cytoplasm. beta-Alanyl-CoA cmmonia-lyase, encoded by argH or LRHK_RS13190.

Genes: metF, EL173_RS00595, LRHK_RS00530, argH, LRHK_RS13190, LRHK_RS03625, EL173_RS07275, LRHK_RS06290, LRHK_RS08320, nagA, LRHK_RS01540

Subsystem: Beta-alanine metabolism